Galactose metabolism in Chlamydia trachomatis serovar G (strain G/11074)
Subsystem of Path2Models BMID000000142501, a genome-scale metabolic model of Chlamydia trachomatis serovar G (strain G/11074). It holds 5 reactions and 2 genes.
The model assigns no subsystems; reactions are grouped by the KEGG pathway of their KEGG reaction, so a group may be only a fragment of its pathway. Arrows are two-way because the pipeline did not curate directions.

reaction | equation | compartment | EC | gene rule | PMID
MNXR4173_i: ATP:D-tagatose-6-phosphate 1-phosphotransferase | H(+) + D-tagatose 1,6-bisphosphate + ADP <=> ATP + D-tagatofuranose 6-phosphate(2-) | intracellular | 2.7.1.11, 2.7.1.144, 2.7.1.145, 2.7.1.56 | G11074_01055 | -
MNXR59463_i: CTP:D-Tagatose 6-phosphate 1-phosphotransferase | 2 H(+) + D-tagatose 1,6-bisphosphate + CDP <=> CTP(3-) + D-tagatofuranose 6-phosphate(2-) | intracellular | 2.7.1.11 | G11074_01055 | -
MNXR59464_i: UTP:D-Tagatose 6-phosphate 1-phosphotransferase | 2 H(+) + D-tagatose 1,6-bisphosphate + UDP <=> UTP (3-) + D-tagatofuranose 6-phosphate(2-) | intracellular | 2.7.1.11 | G11074_01055 | -
MNXR59465_i: ITP:D-Tagatose 6-phosphate 1-phosphotransferase | 2 H(+) + D-tagatose 1,6-bisphosphate + IDP <=> ITP(3-) + D-tagatofuranose 6-phosphate(2-) | intracellular | 2.7.1.11 | G11074_01055 | -
MNXR34277_i: alpha-D-Glucose 1-phosphate 1,6-phosphomutase | alpha-D-glucose 6-phosphate(2-) <=> alpha-D-glucose 1-phosphate(2-) | intracellular | 5.4.2.10, 5.4.2.2, 5.4.2.5, 5.4.2.6, 5.4.2.8 | MetaCyc_GJU4_309_MONOMER | -

Genes: G11074_01055, MetaCyc_GJU4_309_MONOMER